One subsystem of AGORA2 Acinetobacter baumannii Ab11111, a genome-scale metabolic model of Acinetobacter baumannii Ab11111, version 2.01: 3 reactions and 2 genes.

1. Guanine Phosphoribosyltransferase, EC 2.4.2.22, 2.4.2.7, 2.4.2.8
   Guanine + 5-Phospho-alpha-D-ribose 1-diphosphate -> GMP + Diphosphate  (cytosol)
   Genes: W9G_RS04585

2. Hypoxanthine Phosphoribosyltransferase (Hypoxanthine), EC 2.4.2.8
   Hypoxanthine + 5-Phospho-alpha-D-ribose 1-diphosphate -> IMP + Diphosphate  (cytosol)
   Genes: W9G_RS04585

3. uracil phosphoribosyltransferase, EC 2.4.2.9
   5-Phospho-alpha-D-ribose 1-diphosphate + uracil -> Diphosphate + UMP  (cytosol)
   Genes: W9G_RS19925 and unknown gene

Genes: W9G_RS04585, W9G_RS19925

Subsystem: Nucleotide salvage pathway